beta-Alanine Metabolism (SMP0426146)

Organism: Arcobacter butzleri RM4018
Category: Metabolite Pathway / Metabolic
Propagated by homology from SMP0000915

Description
Beta-Alanine metabolism starts as a product of aspartate metabolism. Aspartate is decarboxylated by aspartate 1-decarboxylase, releasing carbon dioxide and beta-alanine. Beta-Alanine is then metabolized through a pantothenate synthease resulting in pantothenic acid. Pantothenic acid then undergoes phosphorylation through an ATP-driven pantothenate kinase, resulting in D-4-phosphopantothenate. Pantothenate, vitamin B5, is a precursor for synthesis of 4'-phosphopantetheine moiety of coenzyme A and acyl carrier protein. Plants and microorganisms can synthesize pantothenate de novo, but animals must obtain it from diet. Enzymes of beta-alanine metabolism are targets for anti-microbial drugs.